Nucleotide Salvage Pathway in an organism or community that the file does not name
Subsystem of SRR9206196.asm1 (Gibbons-Lab/2021_microbiome_course_data), a genome-scale metabolic model of an organism or community that the file does not name. It holds 102 reactions and 45 genes.
The model file names no subsystems; reactions are grouped by the subsystem or pathway that their identifiers have in BiGG, VMH, KEGG or MetaCyc, so a group may be only a fragment of its pathway.

1. 3'-nucleotidase (UMP) (periplasm) (3NTD2pp), EC 3.1.3.6
   3 UMP + H2O -> Phosphate + Uridine  (periplasm)
   Genes: k141_300_67

2. 3'-nucleotidase (CMP) (periplasm) (3NTD4pp), EC 3.1.3.6
   3 CMP + H2O -> Cytidine + Phosphate  (periplasm)
   Genes: k141_271_301 or k141_300_67

3. 3'-nucleotidase (AMP) (periplasm) (3NTD7pp), EC 3.1.3.6
   3 AMP + H2O -> Adenosine + Phosphate  (periplasm)
   Genes: k141_271_301 or k141_300_67

4. 3'-nucleotidase (GMP) (periplasm) (3NTD9pp), EC 3.1.3.6
   Guanosine 3 phosphate + H2O -> Guanosine + Phosphate  (periplasm)
   Genes: k141_300_67

5. Adenylate kinase (ADK1), EC 2.7.4.3
   AMP + ATP <-> 2 ADP  (cytosol)
   Genes: k141_251_351

6. Adentylate kinase (GTP) (ADK3), EC 2.7.4.10, 2.7.4.4
   AMP + GTP <-> ADP + GDP  (cytosol)
   Genes: k141_251_351 or k141_324_161

7. ADPribose diphosphatase (ADPRDP), EC 3.6.1.13
   ADPribose + H2O -> AMP + 2 H+ + Alpha-D-Ribose 5-phosphate  (cytosol)
   Genes: k141_67_14 or k141_88_36

8. Ap4A synthetase (AP4AS), EC 2.7.7
   2 ATP + H+ -> P1,P4-Bis(5'-adenosyl) tetraphosphate + Diphosphate  (cytosol)
   Genes: k141_271_398

9. Ap4A hydrolase (AP4AH), EC 3.6.1.41
   P1,P4-Bis(5'-adenosyl) tetraphosphate + H2O -> 2 ADP + 2 H+  (cytosol)

10. ATP amine hydrolysis (spontaneous) (ATPHs), EC 3.5.4.17, 3.5.4.18
   ATP + H2O + H+ -> ITP + Ammonium  (cytosol)
   Genes: none (spontaneous)

11. Adentylate kinase (ITP) (ADK4)
   AMP + ITP <-> ADP + IDP  (cytosol)
   Genes: k141_251_351

12. Nucleoside-triphosphatase (ITP) (NTP10), EC 3.6.1.5
   H2O + ITP -> H+ + IDP + Phosphate  (cytosol)
   Genes: k141_251_132

13. Nucleoside triphosphate pyrophosphorylase (itp) (NTPP9), EC 3.6.1.-, 3.6.1.8, 3.6.1.9
   H2O + ITP -> H+ + IMP + Diphosphate  (cytosol)
   Genes: k141_271_102 or k141_324_63

14. 5'-nucleotidase (IMP) (NTD11), EC 3.1.3.5, 3.1.3.99
   H2O + IMP -> Inosine + Phosphate  (cytosol)
   Genes: k141_271_301

15. Purine-nucleoside phosphorylase (Inosine) (PUNP5), EC 2.4.2.1, 2.4.2.15
   Inosine + Phosphate <-> Hypoxanthine + Alpha-D-Ribose 1-phosphate  (cytosol)
   Genes: k141_324_23 or k141_85_24

16. Hypoxanthine phosphoribosyltransferase (Hypoxanthine) (HXPRT), EC 2.4.2.8
   Hypoxanthine + 5-Phospho-alpha-D-ribose 1-diphosphate -> IMP + Diphosphate  (cytosol)
   Genes: k141_65_52

17. Purine-nucleoside phosphorylase (Deoxyinosine) (PUNP6), EC 2.4.2.1, 2.4.2.4
   Deoxyinosine + Phosphate <-> 2-Deoxy-D-ribose 1-phosphate + Hypoxanthine  (cytosol)
   Genes: k141_324_23 or k141_85_24

18. Deoxyuridine phosphorylase (DURIPP), EC 2.4.2.1, 2.4.2.2, 2.4.2.3, 2.4.2.4
   Deoxyuridine + Phosphate <-> 2-Deoxy-D-ribose 1-phosphate + Uracil  (cytosol)
   Genes: k141_324_23 or k141_85_24

19. Purine-nucleoside phosphorylase (Deoxyadenosine) (PUNP2), EC 2.4.2.1
   Deoxyadenosine + Phosphate <-> 2-Deoxy-D-ribose 1-phosphate + Adenine  (cytosol)
   Genes: k141_324_23 or k141_85_24

20. Purine-nucleoside phosphorylase (Deoxyguanosine) (PUNP4), EC 2.4.2.1, 2.4.2.4
   Deoxyguanosine + Phosphate <-> 2-Deoxy-D-ribose 1-phosphate + Guanine  (cytosol)
   Genes: k141_324_23 or k141_85_24

21. Thymidine phosphorylase (TMDPP), EC 2.4.2.2, 2.4.2.4
   Phosphate + Thymidine <-> 2-Deoxy-D-ribose 1-phosphate + Thymine  (cytosol)
   Genes: k141_85_24

22. Guanine deaminase (GUAD), EC 3.5.4.3
   Guanine + H2O + H+ -> Ammonium + Xanthine  (cytosol)
   Genes: k141_181_247

23. Purine-nucleoside phosphorylase (Xanthosine) (PUNP7), EC 2.4.2.-, 2.4.2.1
   Phosphate + Xanthosine <-> Alpha-D-Ribose 1-phosphate + Xanthine  (cytosol)
   Genes: k141_324_23 or k141_85_24

24. Purine-nucleoside phosphorylase (Adenosine) (PUNP1), EC 2.4.2.1
   Adenosine + Phosphate <-> Adenine + Alpha-D-Ribose 1-phosphate  (cytosol)
   Genes: k141_324_23 or k141_85_24

25. Adenine phosphoribosyltransferase (ADPT), EC 2.4.2.7, 2.4.2.8
   Adenine + 5-Phospho-alpha-D-ribose 1-diphosphate -> AMP + Diphosphate  (cytosol)
   Genes: k141_28_189 or k141_65_52

26. Purine-nucleoside phosphorylase (Guanosine) (PUNP3), EC 2.4.2.1, 2.4.2.15
   Guanosine + Phosphate <-> Guanine + Alpha-D-Ribose 1-phosphate  (cytosol)
   Genes: k141_324_23 or k141_85_24

27. Guanine phosphoribosyltransferase (GUAPRT), EC 2.4.2.22, 2.4.2.7, 2.4.2.8
   Guanine + 5-Phospho-alpha-D-ribose 1-diphosphate -> GMP + Diphosphate  (cytosol)
   Genes: k141_28_189 or k141_65_52

28. Guanylate kinase (GMP:ATP) (GK1), EC 2.7.4.8
   ATP + GMP <-> ADP + GDP  (cytosol)
   Genes: k141_108_7 or k141_324_161

29. 5'-nucleotidase (GMP) (NTD9), EC 3.1.3.5
   GMP + H2O -> Guanosine + Phosphate  (cytosol)
   Genes: k141_251_344 or k141_271_301

30. Pyrimidine-nucleoside phosphorylase (uracil) (PYNP2r), EC 2.4.2.2, 2.4.2.3
   Phosphate + Uridine <-> Alpha-D-Ribose 1-phosphate + Uracil  (cytosol)
   Genes: k141_324_23

31. Uracil phosphoribosyltransferase (UPPRT), EC 2.4.2.9
   5-Phospho-alpha-D-ribose 1-diphosphate + Uracil -> Diphosphate + UMP  (cytosol)
   Genes: k141_251_30

32. 5'-nucleotidase (UMP) (NTD2), EC 3.1.3.5
   H2O + UMP -> Phosphate + Uridine  (cytosol)
   Genes: k141_251_344 or k141_271_301

33. Uridine kinase  ATPUridine (URIK1), EC 2.7.1.213, 2.7.1.48
   ATP + Uridine -> ADP + H+ + UMP  (cytosol)
   Genes: k141_251_343 or k141_276_32

34. UMP kinase (UMPK), EC 2.7.4.14, 2.7.4.22, 2.7.4.4
   ATP + UMP <-> ADP + UDP  (cytosol)
   Genes: k141_251_158 or k141_251_351 or k141_251_43 or k141_85_13 or (k141_251_158 and k141_251_43)

35. Uridine kinase (GTP:Uridine) (URIK2), EC 2.7.1.48
   GTP + Uridine -> GDP + H+ + UMP  (cytosol)
   Genes: k141_251_343 or k141_276_32

36. Xanthine phosphoribosyltransferase (XPPT), EC 2.4.2.22, 2.4.2.8
   5-Phospho-alpha-D-ribose 1-diphosphate + Xanthine -> Diphosphate + Xanthosine 5'-phosphate  (cytosol)
   Genes: k141_65_52

37. 5'-nucleotidase (XMP) (NTD10), EC 3.1.3.5
   H2O + Xanthosine 5'-phosphate -> Phosphate + Xanthosine  (cytosol)
   Genes: k141_251_344 or k141_271_301

38. Cytosine deaminase (CSND), EC 3.5.4.1
   Cytosine + H2O + H+ -> Ammonium + Uracil  (cytosol)
   Genes: k141_318_7

39. Cytidylate kinase (CMP) (CYTK1), EC 2.7.4.14, 2.7.4.25
   ATP + CMP <-> ADP + CDP  (cytosol)
   Genes: k141_251_43 or k141_85_13

40. Nucleoside-diphosphate kinase (ATP:CDP) (NDPK3), EC 2.7.4.6
   ATP + CDP <-> ADP + CTP  (cytosol)
   Genes: k141_251_351

41. Nucleoside-triphosphatase (CTP) (NTP5), EC 3.6.1.15, 3.6.1.5
   CTP + H2O -> CDP + H+ + Phosphate  (cytosol)
   Genes: k141_251_132

42. Pyruvate kinase(4) (PYK4), EC 2.7.1.40
   CDP + H+ + Phosphoenolpyruvate -> CTP + Pyruvate  (cytosol)
   Genes: k141_65_57

43. Nucleoside triphosphate pyrophosphorylase (ctp) (NTPP4), EC 3.6.1.65, 3.6.1.8, 3.6.1.9
   CTP + H2O -> CMP + H+ + Diphosphate  (cytosol)
   Genes: k141_251_539 or k141_324_63

44. Ribonucleoside triphosphate reductase  CTP (RNTR3), EC 1.17.4.2
   CTP + Reduced thioredoxin -> DCTP + H2O + Oxidized thioredoxin  (cytosol)
   Genes: k141_181_197 or k141_324_36

45. DCTP deaminase (DCTPD), EC 3.5.4.13
   DCTP + H2O + H+ -> DUTP + Ammonium  (cytosol)
   Genes: k141_85_27

46. DUTP diphosphatase (DUTPDP), EC 3.6.1.-, 3.6.1.23, 3.6.1.9
   DUTP + H2O -> DUMP + H+ + Diphosphate  (cytosol)
   Genes: k141_251_539 or k141_271_102 or k141_324_63

47. 5'-nucleotidase (dUMP) (NTD1), EC 3.1.3.5, 3.1.3.89
   DUMP + H2O -> Deoxyuridine + Phosphate  (cytosol)
   Genes: k141_251_344 or k141_271_301

48. Deoxyuridine kinase (ATP:Deoxyuridine) (DURIK1), EC 2.7.1.145, 2.7.1.21
   ATP + Deoxyuridine -> ADP + DUMP + H+  (cytosol)
   Genes: k141_251_98

49. Thymidylate synthase (TMDS), EC 2.1.1.45
   DUMP + 5,10-Methylenetetrahydrofolate -> 7,8-Dihydrofolate + DTMP  (cytosol)
   Genes: k141_28_92

50. DTMP kinase (DTMPK), EC 2.7.4.12, 2.7.4.13, 2.7.4.9
   ATP + DTMP <-> ADP + DTDP  (cytosol)
   Genes: k141_108_7

51. Nucleoside-diphosphate kinase (ATP:dTDP) (NDPK4), EC 2.7.4.6
   ATP + DTDP <-> ADP + DTTP  (cytosol)
   Genes: k141_251_351

52. Nucleoside triphosphate pyrophosphorylase (dttp) (NTPP7), EC 3.6.1.19, 3.6.1.9
   DTTP + H2O -> DTMP + H+ + Diphosphate  (cytosol)
   Genes: k141_251_539 or k141_271_255 or k141_324_63

53. 5'-nucleotidase (dTMP) (NTD5), EC 3.1.3.35, 3.1.3.5, 3.1.3.89
   DTMP + H2O -> Phosphate + Thymidine  (cytosol)
   Genes: k141_251_344 or k141_271_301

54. Thymidine kinase (ATP:thymidine) (TMDK1), EC 2.7.1.145, 2.7.1.21
   ATP + Thymidine -> ADP + DTMP + H+  (cytosol)
   Genes: k141_108_7 or k141_251_98

55. Uridylate kinase (dUMP) (URIDK2r), EC 2.7.4.13, 2.7.4.4, 2.7.4.9
   ATP + DUMP <-> ADP + DUDP  (cytosol)
   Genes: k141_108_7 or k141_251_158 or k141_251_351 or k141_251_43

56. Nucleoside-diphosphate kinase (ATP:dUDP) (NDPK6), EC 2.7.4.6
   ATP + DUDP <-> ADP + DUTP  (cytosol)
   Genes: k141_251_351

57. Nucleoside-diphosphate kinase (ATP:dCDP) (NDPK7), EC 2.7.4.6
   ATP + DCDP <-> ADP + DCTP  (cytosol)
   Genes: k141_251_351

58. Nucleoside triphosphate pyrophosphorylase (dctp) (NTPP3), EC 3.6.1.12, 3.6.1.65, 3.6.1.9
   DCTP + H2O -> DCMP + H+ + Diphosphate  (cytosol)
   Genes: k141_251_539 or k141_324_63

59. Cytidylate kinase (dCMP) (CYTK2), EC 2.7.4.13, 2.7.4.14, 2.7.4.25
   ATP + DCMP <-> ADP + DCDP  (cytosol)
   Genes: k141_251_43

60. 5'-nucleotidase (dCMP) (NTD3), EC 3.1.3.5, 3.1.3.89
   DCMP + H2O -> Deoxycytidine + Phosphate  (cytosol)
   Genes: k141_251_344 or k141_271_301

61. Deoxycytidine deaminase (DCYTD), EC 3.5.4.5
   Deoxycytidine + H2O + H+ -> Deoxyuridine + Ammonium  (cytosol)
   Genes: k141_85_27

62. Ribonucleoside-diphosphate reductase (CDP) (RNDR3), EC 1.17.4.1
   CDP + Reduced thioredoxin -> DCDP + H2O + Oxidized thioredoxin  (cytosol)
   Genes: k141_181_197 or k141_251_302 or k141_271_126 or k141_324_36 or (k141_251_302 and k141_324_36)

63. Diguanylate cyclase (DGUNC)
   2 GTP -> Cyclic diguanosine monophosphate + 2 Diphosphate  (cytosol)
   Genes: k141_251_67 or k141_271_143 or k141_88_42

64. GTP diphosphohydrolase (GTPH1), EC 3.6.1.5
   GTP + 2 H2O -> GMP + 2 H+ + 2 Phosphate  (cytosol)
   Genes: k141_324_195

65. GTP amine hydrolysis (spontaneous) (GTPHs)
   GTP + H2O + H+ -> Ammonium + XTP  (cytosol)
   Genes: none (spontaneous)

66. Nucleoside triphosphate pyrophosphorylase (xtp) (NTPP11), EC 3.6.1.-, 3.6.1.66
   H2O + XTP -> H+ + Diphosphate + Xanthosine 5'-phosphate  (cytosol)
   Genes: k141_271_102 or k141_324_63

67. Linear diguanylate phosphodiesterase (LDGUNPD)
   5-Phosphoguanylyl(3->5)guanosine + H2O -> 2 GMP + H+  (cytosol)

68. Nucleoside-diphosphate kinase (ATP:GDP) (NDPK1), EC 2.7.4.6
   ATP + GDP <-> ADP + GTP  (cytosol)
   Genes: k141_251_351

69. Nucleoside-diphosphate kinase (ATP:UDP) (NDPK2), EC 2.7.4.6
   ATP + UDP <-> ADP + UTP  (cytosol)
   Genes: k141_251_351

70. Nucleoside triphosphate pyrophosphorylase (utp) (NTPP8), EC 3.6.1.8, 3.6.1.9
   H2O + UTP -> H+ + Diphosphate + UMP  (cytosol)
   Genes: k141_271_102 or k141_271_255 or k141_324_63

71. Ribonucleoside triphosphate reductase  UTP (RNTR4), EC 1.17.4.2
   Reduced thioredoxin + UTP -> DUTP + H2O + Oxidized thioredoxin  (cytosol)
   Genes: k141_181_197 or k141_324_36

72. Nicotinate-nucleotide adenylyltransferase (NNATr), EC 2.7.7.1, 2.7.7.18
   ATP + H+ + Nicotinate D-ribonucleotide <-> Deamino-NAD+ + Diphosphate  (cytosol)
   Genes: k141_324_162

73. 5'-nucleotidase (UMP) (NTD2pp), EC 3.1.3.5
   H2O + UMP -> Phosphate + Uridine  (periplasm)
   Genes: k141_300_67

74. 5'-nucleotidase (CMP) (NTD4), EC 3.1.3.5, 3.1.3.91
   CMP + H2O -> Cytidine + Phosphate  (cytosol)
   Genes: k141_251_344 or k141_271_301

75. ATP:cytidine 5'-phosphotransferase (CYTDK1), EC 2.7.1.213, 2.7.1.48
   ATP + Cytidine -> ADP + CMP + H+  (cytosol)
   Genes: k141_251_343 or k141_276_32

76. Cytidine kinase (GTP) (CYTDK2), EC 2.7.1.213, 2.7.1.48
   Cytidine + GTP -> CMP + GDP + H+  (cytosol)
   Genes: k141_251_343 or k141_276_32

77. 5'-nucleotidase (AMP) (NTD7), EC 3.1.3.5
   AMP + H2O -> Adenosine + Phosphate  (cytosol)
   Genes: k141_251_344 or k141_271_301

78. Adenosine deaminase (ADA), EC 3.5.4.4
   Adenosine + H2O + H+ -> Inosine + Ammonium  (cytosol)
   Genes: k141_318_7

79. Adenosine kinase (ADNK1), EC 2.7.1.20, 2.7.1.74
   Adenosine + ATP -> ADP + AMP + H+  (cytosol)
   Genes: k141_251_351 or k141_28_107

80. Nucleoside-triphosphatase (GTP) (NTP3), EC 3.6.1.15, 3.6.1.5, 3.6.5.1, 3.6.5.2, 3.6.5.3, 3.6.5.4, 3.6.5.5, 3.6.5.6
   GTP + H2O -> GDP + H+ + Phosphate  (cytosol)
   Genes: k141_181_108 or k141_251_132 or k141_251_29 or k141_257_6 or k141_271_365 or (k141_271_102 and k141_271_365 and k141_28_58)

81. Nucleoside triphosphate pyrophosphorylase (gtp) (NTPP2), EC 3.6.1.-, 3.6.1.8, 3.6.1.9
   GTP + H2O -> GMP + H+ + Diphosphate  (cytosol)
   Genes: k141_271_102 or k141_324_63

82. Nucleoside triphosphate pyrophosphorylase (atp) (NTPP6), EC 3.6.1.8, 3.6.1.9
   ATP + H2O -> AMP + H+ + Diphosphate  (cytosol)
   Genes: k141_324_63

83. Pyruvate kinase(2) (PYK2), EC 2.7.1.40
   H+ + Phosphoenolpyruvate + UDP -> Pyruvate + UTP  (cytosol)
   Genes: k141_65_57

84. Pyruvate kinase(3) (PYK3), EC 2.7.1.40
   GDP + H+ + Phosphoenolpyruvate -> GTP + Pyruvate  (cytosol)
   Genes: k141_65_57

85. Ribonucleoside-diphosphate reductase (ADP) (RNDR1), EC 1.17.4.1
   ADP + Reduced thioredoxin -> DADP + H2O + Oxidized thioredoxin  (cytosol)
   Genes: k141_181_197 or k141_251_302 or k141_271_126 or k141_324_36 or (k141_251_302 and k141_324_36)

86. Deoxyadenylate kinase (DADK), EC 2.7.4.11, 2.7.4.13, 2.7.4.3
   ATP + DAMP <-> ADP + DADP  (cytosol)
   Genes: k141_251_351

87. Nucleoside-diphosphate kinase (ATP:dADP) (NDPK8), EC 2.7.4.6
   ATP + DADP <-> ADP + DATP  (cytosol)
   Genes: k141_251_351

88. DATP amine hydrolysis (spontaneous) (DATPHs)
   DATP + H2O + H+ -> DITP(4-) + Ammonium  (cytosol)
   Genes: none (spontaneous)

89. Nucleoside triphosphate pyrophosphorylase (ditp) (NTPP10), EC 3.6.1.-, 3.6.1.66
   DITP(4-) + H2O -> DIMP C10H12N4O7P + H+ + Diphosphate  (cytosol)
   Genes: k141_271_102 or k141_324_63

90. 5'-nucleotidase (dIMP) (NTD12)
   DIMP C10H12N4O7P + H2O -> Deoxyinosine + Phosphate  (cytosol)
   Genes: k141_271_301

91. Nucleoside triphosphate pyrophosphorylase (datp) (NTPP5), EC 3.6.1.19, 3.6.1.9
   DATP + H2O -> DAMP + H+ + Diphosphate  (cytosol)
   Genes: k141_324_63

92. 5'-nucleotidase (dAMP) (NTD6), EC 3.1.3.5, 3.1.3.89
   DAMP + H2O -> Deoxyadenosine + Phosphate  (cytosol)
   Genes: k141_251_344 or k141_271_301

93. Deoxyadenosine deaminase (DADA), EC 3.5.4.4
   Deoxyadenosine + H2O + H+ -> Deoxyinosine + Ammonium  (cytosol)
   Genes: k141_318_7

94. Ribonucleoside-diphosphate reductase (GDP) (RNDR2), EC 1.17.4.1
   GDP + Reduced thioredoxin -> DGDP + H2O + Oxidized thioredoxin  (cytosol)
   Genes: k141_181_197 or k141_251_302 or k141_271_126 or k141_324_36 or (k141_251_302 and k141_324_36)

95. Deoxyguanylate kinase (dGMP:ATP) (DGK1), EC 2.7.4.12, 2.7.4.13, 2.7.4.8
   ATP + DGMP <-> ADP + DGDP  (cytosol)
   Genes: k141_108_7 or k141_324_161

96. Nucleoside-diphosphate kinase (ATP:dGDP) (NDPK5), EC 2.7.4.6
   ATP + DGDP <-> ADP + DGTP  (cytosol)
   Genes: k141_251_351

97. Nucleoside triphosphate pyrophosphorylase (dgtp) (NTPP1), EC 3.6.1.-, 3.6.1.19, 3.6.1.9
   DGTP + H2O -> DGMP + H+ + Diphosphate  (cytosol)
   Genes: k141_271_102 or k141_324_63

98. 5'-nucleotidase (dGMP) (NTD8), EC 3.1.3.5, 3.1.3.89
   DGMP + H2O -> Deoxyguanosine + Phosphate  (cytosol)
   Genes: k141_251_344 or k141_271_301

99. Ribonucleoside-diphosphate reductase (UDP) (RNDR4), EC 1.17.4.1
   Reduced thioredoxin + UDP -> DUDP + H2O + Oxidized thioredoxin  (cytosol)
   Genes: k141_181_197 or k141_251_302 or k141_271_126 or k141_324_36 or (k141_251_302 and k141_324_36)

100. Ribonucleoside triphosphate reductase  ATP (RNTR1), EC 1.17.4.2
   ATP + Reduced thioredoxin -> DATP + H2O + Oxidized thioredoxin  (cytosol)
   Genes: k141_181_197 or k141_324_36

101. Ribonucleoside triphosphate reductase  GTP (RNTR2), EC 1.17.4.2
   GTP + Reduced thioredoxin -> DGTP + H2O + Oxidized thioredoxin  (cytosol)
   Genes: k141_181_197 or k141_324_36

102. Ribonucleoside-triphosphate reductase (GTP) (flavodoxin) (RNTR2c)
   Flavodoxin (reduced) - obsolete + GTP -> DGTP + Flavodoxin (oxidized) - obsolete + H2O  (cytosol)

Genes: k141_300_67, k141_271_301, k141_318_7, k141_251_351, k141_324_161, k141_28_107, k141_67_14, k141_88_36, k141_28_189, k141_65_52, k141_271_398, k141_251_343, k141_276_32, k141_251_43, k141_85_13, k141_85_27, k141_108_7, k141_251_67, k141_271_143, k141_88_42, k141_251_98, k141_324_23, k141_85_24, k141_251_539, k141_271_102, k141_324_63, k141_324_195, k141_181_247, k141_324_162, k141_251_344, k141_251_132, k141_181_108, k141_251_29, k141_257_6, k141_271_365, k141_28_58, k141_271_255, k141_65_57, k141_181_197, k141_251_302, k141_271_126, k141_324_36, k141_28_92, k141_251_158, k141_251_30